Purine metabolism in an organism or community that the file does not name
Subsystem of SRR9219823.asm1 (Gibbons-Lab/2021_microbiome_course_data), a genome-scale metabolic model of an organism or community that the file does not name. It holds 11 reactions and 10 genes.
The model file names no subsystems; reactions are grouped by the subsystem or pathway that their identifiers have in BiGG, VMH, KEGG or MetaCyc, so a group may be only a fragment of its pathway.

reaction | equation | compartment | EC | gene rule | PMID
AGPOP: DGTP:pyruvate 2-O-phosphotransferase, cytosol | DGDP + H+ + Phosphoenolpyruvate -> DGTP + Pyruvate | cytosol | 2.7.1.40 | k141_158_43 or k141_94_163 | -
ALLTNt2r: Allantoin transport in via proton symport | Allantoin [extracellular space] + H+ [extracellular space] -> Allantoin [cytosol] + H+ [cytosol] | several | - | k141_124_12 | -
ANTDR | ATP + Reduced FMN -> DATP + FMN C17H19N4O9P + H2O | cytosol | - | k141_76_102 | -
DGNSK: Deoxyguanosine kinase | ATP + Deoxyguanosine -> ADP + DGMP + H+ | cytosol | 2.7.1.113, 2.7.1.145, 2.7.1.74 | k141_62_52 | -
GDPDPKE | ATP + GTP + 6 H+ -> AMP + PppGpp | cytosol | - | k141_62_54 | -
GDTPR | H2O + PppGpp -> 8 H+ + Phosphate + Guanosine 3',5'-bis(diphosphate) | cytosol | - | k141_104_139 | -
PPGPPDPE | H2O + PppGpp -> GTP + 7 H+ + Diphosphate | cytosol | - | k141_62_54 | -
GNNUC: Ribosylpyrimidine nucleosidase | Guanosine + H2O -> Guanine + D-Ribose | cytosol | 3.2.2.1, 3.2.2.8 | k141_102_113 or k141_157_87 | -
NDPK9: Nucleoside diphosphate kinase  ATPIDP | ATP + IDP <-> ADP + ITP | cytosol | 2.7.4.6 | k141_104_159 | -
RNTR2_2 | Reduced FMN + GTP -> DGTP + FMN C17H19N4O9P + H2O | cytosol | - | k141_76_102 | -
r0280: DATP:pyruvate O2-phosphotransferase Purine metabolism EC:2.7.1.40 | DADP + H+ + Phosphoenolpyruvate -> DATP + Pyruvate | cytosol | 2.7.1.40 | k141_94_163 | -